One subsystem of AGORA2 Streptococcus agalactiae GB00084, a genome-scale metabolic model of Streptococcus agalactiae GB00084, version 2.01: 3 reactions and 5 genes.

1. Glycodeoxycholate hydrolysis by bile salt hydrolase (EC 3.5.1.24)
   Glycodeoxycholic Acid + H2O -> deoxycholic acid + Glycine + H+  (extracellular space)
   Genes: QOR44_RS00735 [WP_001231504.1] or WP_000842267.1 or SAG0308_RS118825 or WP_001254339.1

2. rxn03289
   3alpha,7alpha,12alpha,24-Tetrahydroxy-5beta-cholestanoyl-CoA + NAD+ <-> 3alpha,7alpha,12alpha-trihydroxy-24-oxo-5beta-cholestan-26-oyl-CoA(4-) + H+ + NADH  (cytosol)
   Genes: SAG0308_RS112565

3. Taurodeoxycholate hydrolysis by bile salt hydrolase (EC 3.5.1.24)
   H2O + Taurodeoxycholic acid -> deoxycholic acid + Taurine  (extracellular space)
   Genes: WP_000842267.1 or QOR44_RS00735 [WP_001231504.1] or WP_001254339.1 or SAG0308_RS118825

Subsystem: Bile acid metabolism